One subsystem of AGORA2 Helicobacter pylori GAM250AFi, a genome-scale metabolic model of Helicobacter pylori GAM250AFi, version 2.01: 3 reactions and 3 genes.
Reactions are grouped by the subsystem they have in other AGORA2 strains.

- CMP-N-acetyl-beta-neuraminate(2-) + alpha-N-acetylneuraminosyl-(2->3)-beta-D-galactosyl-(1->4)-beta-D-glucosylceramide(1-) <-> CMP + GD3 + H+ in the cytoplasm. CMP-N-acetylneuraminate:alpha-N-acetylneuraminyl-2,3-beta-D-galactoside alpha-2,8-N-acetylneuraminyltransferase, encoded by HMPREF1411_RS04605.
- alpha-N-Acetylneuraminyl-2,3-beta-D-galactosyl-R + CMP-N-acetyl-beta-neuraminate(2-) <-> alpha-N-Acetylneuraminyl-2,8-alpha-N-acetylneuraminyl-2,3-beta-D- galactosyl-R + CMP + H+ in the cytoplasm. CMP-N-acetylneuraminate:alpha-N-acetylneuraminyl-2,3-beta-D-galactoside alpha-2,8-N-acetylneuraminyltransferase, encoded by HMPREF1411_RS04605.
- D-Galactosyl-1,4-beta-D-glucosyl-R + UDP-D-galactose(2-) <-> D-Galactosyl-1,3-beta-D-galactosyl-1,4-beta-D-glucosyl-R + H+ + UDP in the cytoplasm. UDP-alpha-D-galactose:D-galactosyl-(1->4)-beta-D-glucosyl-R 3-beta-galactosyltransferase, encoded by WP_001949805.1 or HMPREF1411_RS06805.

Subsystem: N-glycan degradation